AGORA2 Escherichia coli KTE135: Peptide metabolism
Organism: Escherichia coli KTE135
18 reactions and 10 genes.

- L-alanyl-L-aspartate + H2O ⇌ L-alanine + L-aspartate in the cytosol. Hydrolysis of L-alanyl-L-aspartate (EC 3.4.11.23), encoded by (WP_001018194.1 or A1YM_RS12250) or A1YM_RS13560 or A1YM_RS00995 or A1YM_RS08545 or A1YM_RS11590 or A1YM_RS09055 or (WP_000133582.1 or A1YM_RS00350) or (A1YM_RS13410 or A1YM_RS09055). MetaNetX MNXR63966.
- L-alanyl-L-glutamine + H2O ⇌ L-alanine + L-glutamine in the cytosol. Hydrolysis of L-alanyl-L-glutamine (EC 3.4.11.23), encoded by (A1YM_RS12250 or WP_001018194.1) or A1YM_RS13560 or A1YM_RS00995 or A1YM_RS08545 or A1YM_RS11590 or A1YM_RS09055 or (WP_000133582.1 or A1YM_RS00350) or (A1YM_RS09055 or A1YM_RS13410). MetaNetX MNXR63967.
- L-alanyl-L-glutamate + H2O ⇌ L-alanine + L-glutamate in the cytosol. Hydrolysis of L-alanyl-L-glutamate (EC 3.4.11.23), encoded by (WP_001018194.1 or A1YM_RS12250) or A1YM_RS13560 or A1YM_RS00995 or A1YM_RS08545 or A1YM_RS11590 or A1YM_RS09055 or (WP_000133582.1 or A1YM_RS00350) or (A1YM_RS13410 or A1YM_RS09055). MetaNetX MNXR46338.
- L-alanylglycine + H2O ⇌ L-alanine + Glycine in the cytosol. Hydrolysis of L-alanylglycine (EC 3.4.11.23), encoded by (A1YM_RS12250 or WP_001018194.1) or A1YM_RS13560 or A1YM_RS00995 or A1YM_RS08545 or A1YM_RS11590 or A1YM_RS09055 or (A1YM_RS00350 or WP_000133582.1) or (A1YM_RS09055 or A1YM_RS13410). MetaNetX MNXR63968.
- L-alanyl-L-histidine + H2O ⇌ L-alanine + L-histidine in the cytosol. Hydrolysis of L-alanyl-L-histidine (EC 3.4.11.23), encoded by (WP_001018194.1 or A1YM_RS12250) or A1YM_RS13560 or A1YM_RS00995 or A1YM_RS08545 or A1YM_RS11590 or A1YM_RS09055 or (A1YM_RS00350 or WP_000133582.1) or (A1YM_RS13410 or A1YM_RS09055). MetaNetX MNXR63969.
- L-alanyl-L-leucine + H2O ⇌ L-alanine + L-leucine in the cytosol. Hydrolysis of L-alanyl-L-leucine (EC 3.4.11.23), encoded by (A1YM_RS12250 or WP_001018194.1) or A1YM_RS13560 or A1YM_RS00995 or A1YM_RS08545 or A1YM_RS11590 or A1YM_RS09055 or (A1YM_RS00350 or WP_000133582.1) or (A1YM_RS09055 or A1YM_RS13410). MetaNetX MNXR14387.
- L-alanyl-L-threonine + H2O ⇌ L-alanine + L-threonine in the cytosol. Hydrolysis of L-alanyl-L-threonine (EC 3.4.11.23), encoded by (WP_001018194.1 or A1YM_RS12250) or A1YM_RS13560 or A1YM_RS00995 or A1YM_RS08545 or A1YM_RS11590 or A1YM_RS09055 or (A1YM_RS00350 or WP_000133582.1) or (A1YM_RS13410 or A1YM_RS09055). MetaNetX MNXR80879.
- H2O + L-methionyl-L-alanine ⇌ L-alanine + L-methionine in the cytosol. Hydrolysis of L-methionyl-L-alanine (EC 3.4.11.23), encoded by (A1YM_RS12250 or WP_001018194.1) or A1YM_RS13560 or A1YM_RS00995 or A1YM_RS08545 or A1YM_RS11590 or A1YM_RS09055 or (A1YM_RS00350 or WP_000133582.1) or (A1YM_RS09055 or A1YM_RS13410). MetaNetX MNXR80876.
- Glycyl-L-methionine + H2O ⇌ Glycine + L-methionine in the cytosol. Hydrolysis of Glycyl-L-methionine (EC 3.4.11.23), encoded by (WP_001018194.1 or A1YM_RS12250) or A1YM_RS13560 or A1YM_RS00995 or A1YM_RS08545 or A1YM_RS11590 or A1YM_RS09055 or (A1YM_RS00350 or WP_000133582.1) or (A1YM_RS13410 or A1YM_RS09055). MetaNetX MNXR63965.
- Glycyl-L-asparagine + H2O ⇌ L-asparagine + Glycine in the cytosol. Hydrolysis of Glycyl-L-asparagine (EC 3.4.11.23), encoded by (WP_001018194.1 or A1YM_RS12250) or A1YM_RS13560 or A1YM_RS00995 or A1YM_RS08545 or A1YM_RS11590 or A1YM_RS09055 or (WP_000133582.1 or A1YM_RS00350) or (A1YM_RS09055 or A1YM_RS13410). MetaNetX MNXR63971.
- Glycyl-L-aspartate + H2O ⇌ L-aspartate + Glycine in the cytosol. Hydrolysis of Glycyl-L-aspartate (EC 3.4.11.23), encoded by (WP_001018194.1 or A1YM_RS12250) or A1YM_RS13560 or A1YM_RS00995 or A1YM_RS08545 or A1YM_RS11590 or A1YM_RS09055 or (WP_000133582.1 or A1YM_RS00350) or (A1YM_RS09055 or A1YM_RS13410). MetaNetX MNXR63975.
- Glycyl-L-glutamine + H2O ⇌ L-glutamine + Glycine in the cytosol. Hydrolysis of Glycyl-L-glutamine (EC 3.4.11.23), encoded by (A1YM_RS12250 or WP_001018194.1) or A1YM_RS13560 or A1YM_RS00995 or A1YM_RS08545 or A1YM_RS11590 or A1YM_RS09055 or (WP_000133582.1 or A1YM_RS00350) or (A1YM_RS13410 or A1YM_RS09055). MetaNetX MNXR63972.
- Glycyl-L-glutamate + H2O ⇌ L-glutamate + Glycine in the cytosol. Hydrolysis of Glycyl-L-glutamate (EC 3.4.11.23), encoded by (WP_001018194.1 or A1YM_RS12250) or A1YM_RS13560 or A1YM_RS00995 or A1YM_RS08545 or A1YM_RS11590 or A1YM_RS09055 or (A1YM_RS00350 or WP_000133582.1) or (A1YM_RS13410 or A1YM_RS09055). MetaNetX MNXR63973.
- Glycylleucine + H2O ⇌ Glycine + L-leucine in the cytosol. Hydrolysis of Glycylleucine (EC 3.4.11.2), encoded by (WP_001018194.1 or A1YM_RS12250) or A1YM_RS13560 or A1YM_RS00995 or A1YM_RS08545 or A1YM_RS11590 or A1YM_RS09055 or (A1YM_RS00350 or WP_000133582.1) or (A1YM_RS13410 or A1YM_RS09055). MetaNetX MNXR100349.
- Glycylphenylalanine + H2O ⇌ Glycine + L-phenylalanine in the cytosol. Hydrolysis of Glycylphenylalanine (EC 3.4.11.2), encoded by (WP_001018194.1 or A1YM_RS12250) or A1YM_RS13560 or A1YM_RS00995 or A1YM_RS08545 or A1YM_RS11590 or A1YM_RS09055 or (A1YM_RS00350 or WP_000133582.1) or (A1YM_RS09055 or A1YM_RS13410). MetaNetX MNXR100357.
- Glycylproline + H2O ⇌ Glycine + L-proline in the cytosol. Hydrolysis of Prolylglycine (EC 3.4.13.18), encoded by (WP_001018194.1 or A1YM_RS12250) or A1YM_RS13560 or A1YM_RS00995 or A1YM_RS08545 or A1YM_RS11590 or A1YM_RS09055 or (A1YM_RS00350 or WP_000133582.1) or (A1YM_RS09055 or A1YM_RS13410). MetaNetX MNXR100360.
- Glycyl-L-tyrosine + H2O ⇌ Glycine + L-tyrosine in the cytosol. Hydrolysis of Glycyl-L-tyrosine (EC 3.4.11.23), encoded by (A1YM_RS12250 or WP_001018194.1) or A1YM_RS13560 or A1YM_RS00995 or A1YM_RS08545 or A1YM_RS11590 or A1YM_RS09055 or (A1YM_RS00350 or WP_000133582.1) or (A1YM_RS13410 or A1YM_RS09055). MetaNetX MNXR29607.
- Gly-Cys + H2O → L-cysteine + Glycine in the cytosol. Gly-Cys aminopeptidase, encoded by (A1YM_RS12250 or WP_001018194.1) or A1YM_RS13560 or A1YM_RS00995 or A1YM_RS08545 or A1YM_RS11590 or A1YM_RS09055 or (A1YM_RS00350 or WP_000133582.1) or (A1YM_RS13410 or A1YM_RS09055). MetaNetX MNXR29604.